iHQW-TK_v2 (1) (AlCenme1/SM-GSMM-H.walsbyi), a genome-scale metabolic model of an organism or community that the file does not name: subsystems with one or two reactions
The model file names no subsystems; reactions are grouped by the subsystem or pathway that their identifiers have in BiGG, VMH, KEGG or MetaCyc, so a group may be only a fragment of its pathway.

1 2 Propanediol Catabolism
- (R)-Propane-1,2-diol -> H2O + Propanal in the cytosol. R Propane 1 2 diol dehydratase, no gene assigned.

Alternate Carbon and Nitrogen source, Hydroxy proline metabolism
- Trans 4 Hydroxy L proline <-> Cis 4 Hydroxy D proline in the cytosol. 4 hydroxyproline epimerase, encoded by phzF.

Aminosugars metabolism
- N-Acetyl-D-glucosamine 6-phosphate <-> N-Acetyl-D-glucosamine 1-phosphate in the cytosol. Phosphoacetylglucosamine mutase (EC 5.4.2.3), no gene assigned.

superpathway of C28 brassinosteroid biosynthesis
- 2 H+ + Pyruvate + Thiamine diphosphate -> 2-(alpha-Hydroxyethyl)thiamine diphosphate + CO2 in the cytosol. Pyruvate acetaldehydetransferase (decarboxylating) (EC 2.1.1.1), encoded by ilvB and ilvN.

Riboflavin metabolism
- FMN C17H19N4O9P + H2O -> Phosphate + Riboflavin C17H20N4O6 in the cytosol. Acid phosphatase (FMN) (EC 3.1.3.102), encoded by surE1.

Alternate Carbon, Butanediol Metabolism
- R Acetoin + CoA + NAD+ -> Acetaldehyde + Acetyl-CoA + H+ + NADH in the cytosol. Acetoin dehydrogenase (EC 1.1.1.1), encoded by unknown_gene.

Pyruvate Met
- Acetyl phosphate + H2O -> Acetate + H+ + Phosphate in the cytosol. Acylphosphatase (2) (EC 3.6.1.7), encoded by acyP.

Vitamins & Cofactor Biosynthesis
- Adenosyl cobinamide + H2O <-> Adenosyl-cobyric acid + 1-Aminopropan-2-ol in the cytosol. MNXR85327 (EC 3.5.1.90), no gene assigned.

Selenoamino acid metabolism
- ATP + H+ + Selenate -> Adenylylselenate + Diphosphate in the cytosol. Selenate adenylyltransferase (EC 2.7.7.4, 2.1.1.1), encoded by tef1a and unknown_gene.
- Adenylylselenate + ATP -> 3'-Phosphoadenylylselenate + ADP + H+ in the cytosol. Adenylyl-selenate kinase (EC 2.7.1.25, 2.7.1.1), encoded by tef1a and unknown_gene.

superpathway of mycolate biosynthesis
- 3'-Phosphoadenylylselenate + Reduced thioredoxin -> 2 H+ + Adenosine 3',5'-bisphosphate + Selenite + Oxidized thioredoxin in the cytosol. Phosphoadenylyl selenate reductase  thioredoxin (EC 1.1.1.1), encoded by trxA5.

aminophosphonate metabolism
- 2-Aminoethylphosphonate + Pyruvate -> Phosphonoacetaldehyde + L-Alanine + H+ in the cytosol. 2 aminoethylphosphonate pyruvate transaminase (EC 2.6.1.37), no gene assigned.

Purine metabolism (De novo)
- 5-amino-1-(5-phospho-D-ribosyl)imidazole + ATP + CO2 + H2O -> 5-amino-1-(5-phospho-D-ribosyl)imidazole-4-carboxylate + ADP + 2 H+ + Phosphate in the cytosol. Phosphoribosylaminoimidazole carboxylase  ATP dependent, encoded by purE1.
- ATP + Glycine + 5-Phospho-beta-D-ribosylamine <-> ADP + N1-(5-Phospho-D-ribosyl)glycinamide + H+ + Phosphate in the cytosol. Phosphoribosylamine---glycine ligase (EC 6.3.4.13), no gene assigned.

IMP Biosynthesis
- 5-amino-1-(5-phospho-D-ribosyl)imidazole + CO2 <-> 5-amino-1-(5-phospho-D-ribosyl)imidazole-4-carboxylate + H+ in the cytosol. Phosphoribosylaminoimidazole carboxylase (EC 4.1.1.21), encoded by purE1 or (purE1 and purK).

Glycerolipid metabolism
- D-Glyceraldehyde + H+ + NADPH <-> Glycerol + NADP+ in the cytosol. Alcohol dehydrogenase  glycerol  NADP (EC 1.1.1.2, 1.1.1.1), encoded by unknown_gene.
- D-Glyceraldehyde + H2O + NAD+ -> (R)-Glycerate + 2 H+ + NADH in the cytosol. D-Glyceraldehyde dehydrogenase (EC 1.2.1.3, 1.1.1.1), encoded by aldH2.

Redox Metabolism
- Hydrogen peroxide + Methanol -> Formaldehyde + 2 H2O in the cytosol. Peroxidase (multiple substrates) (EC 1.11.1.21, 1.1.3.1), no gene assigned.
- Formaldehyde + H2O + NAD+ -> Formate + 2 H+ + NADH in the cytosol. Aldehyde dehydrogenase  formaldehyde  NAD (EC 1.2.1.46, 1.1.1.1), encoded by aldH2 or fdh or gdh.

Lysine degradation
- H2O + (S)-Methylmalonate semialdehyde + NAD+ <-> 2 H+ + Methylmalonate + NADH in the cytosol. ALDH_1, no gene assigned.
- Glutaryl-CoA mitochondria <-> Crotonoyl-CoA + CO2 + H+ in the cytosol. GCDH, no gene assigned.

Phenylalanine, tyrosine and tryptophan biosynthesis
- Chorismate + Ammonium -> Anthranilate + H2O + H+ + Pyruvate in the cytosol. Anthranilate synthase 2 (EC 4.1.3.27, 4.1.1.1), encoded by pabA or trpG.
- 3-Dehydroshikimate + H+ + NADH -> NAD+ + Shikimate in the cytosol. SKDH_1, no gene assigned.

Cysteine and methionine metabolism
- Chorismate + Ammonia -> Anthranilate + H2O + Pyruvate in the cytosol. Anthranilate synthase (NH3) (EC 4.1.1.1), encoded by pabA.
- L-Methionine <-> D-Methionine in the cytosol. METRR, no gene assigned.

Nicotinate and nicotinamide metabolism
- L-Aspartate + NAD+ -> 2 H+ + Iminoaspartate + NADH in the cytosol. L-aspartate oxidase (EC 1.4.1.21, 1.1.3.1), encoded by nadB.
- H+ + Nicotinate + 5-Phospho-alpha-D-ribose 1-diphosphate <-> Nicotinate D-ribonucleotide + Diphosphate in the cytosol. NAPRTase (rev) (EC 2.4.2.11), encoded by pncB2.

arsenate detoxification II
- Arsenate + Reduced thioredoxin + 2 H+ -> Arsenite + H2O + Oxidized thioredoxin in the cytosol. Arsenate reductase (thioredoxin) (EC 1.1.1.1), encoded by arsC2.

Carbon metabolism
- Carbon monoxide + 2 Oxidized ferredoxin + H2O <-> CO2 + 2 Reduced ferredoxin + 2 H+ in the cytosol. MNXR26399, encoded by coxL and coxM and coxS.

Sulfite metabolism
- Hydrogen cyanide + Thiosulfate -> H+ + Sulfite + Thiocyanate in the cytosol. Cyanide sulfurtransferase (EC 2.8.1.1, 2.1.1.1), encoded by tssA1 or tssA2 or tssA3 or unknown_gene.

Energy Metabolism
- 2 Ferrocytochrome C [cytosol] + 4 H+ [cytosol] + 0.5 O2 [cytosol] -> 2 Ferricytochrome c [cytosol] + H2O [cytosol] + 2 H+ [periplasm]. Cytochrome-c oxidase (2 protons translocated) periplasm (EC 1.9.3.1, 1.1.3.1), encoded by coxB.
- 2 Ferricytochrome c [cytosol] + H+ [cytosol] + Menaquinol 8 [cytosol] -> 2 Ferrocytochrome C [cytosol] + 3 H+ [periplasm] + Menaquinone 8 [cytosol]. Menaquinone cytochrome oxidoreductase (periplasmic) 3 proton translocated / 2e- (EC 1.1.1.1), encoded by petD.

Other Amino Acid Metabolism
- D-Alanine + H2O + O2 -> Hydrogen peroxide + Ammonium + Pyruvate in the cytosol. D amino acid oxidase (EC 1.4.3.19, 1.1.3.1), encoded by dadA.
- L-Alanine + Reduced glutathione -> Cys Gly + 5 L Glutamyl L alanine in the cytosol. G glutamyltransferase (EC 2.3.2.2, 2.1.1.1), encoded by ggt.

One carbon pool by folate
- 7,8-Dihydrofolate + H+ + NADH -> NAD+ + 5,6,7,8-Tetrahydrofolate in the cytosol. Dihydrofolate reductase (NAD+) (EC 1.5.1.3, 1.1.1.1), no gene assigned.

Formaldehyde Metabolism
- 2 Formaldehyde + H2O -> Formate + H+ + Methanol in the cytosol. Formaldehyde dismutase, encoded by fdh.

Transport, solvent extrusion
- Formaldehyde [cytosol] + H+ [periplasm] -> Formaldehyde [periplasm] + H+ [cytosol]. Formaldehyde extrusion  pp, encoded by unknown_gene.

Coenzymes and prosthetic groups
- Fe2+ + Protoporphyrin -> 2 H+ + Protoheme in the cytosol. Heme B synthesis reaction (EC 4.99.1.1), no gene assigned.

Methane metabolism
- Formate + NAD+ -> CO2 + NADH in the cytosol. Formate dehydrogenase (EC 1.2.1.2, 1.1.1.1), encoded by unknown_gene.

Photosynthesis
- 2 Reduced ferredoxin + H+ + NADP+ <-> 2 Oxidized ferredoxin + NADPH in the cytosol. Ferredoxin---NADP+ reductase (EC 1.18.1.2, 1.1.1.1), encoded by fer3 or fer5.

Cholesterol metabolism
- Farnesyl diphosphate + Isopentenyl diphosphate -> Geranylgeranyl diphosphate + Diphosphate in the cytosol. Farnesyltranstransferase (EC 2.5.1.29, 2.1.1.1), encoded by idsA2 or uppS1 or uppS2.
- Acetoacetyl-CoA + Acetyl-CoA + H2O -> CoA + H+ + Hydroxymethylglutaryl CoA in the cytosol. Hydroxymethylglutaryl CoA synthase (EC 2.3.3.10, 4.1.1.1), encoded by hmgB.

Glycolysis
- D-Gluconate [periplasm] + Ubiquinone-8 [cytosol] <-> 2-Dehydro-D-gluconate [periplasm] + Ubiquinol-8 [cytosol]. Gluconate 2 dehydrogenase  periplasm (EC 1.1.1.1), encoded by unknown_gene.

Alternate Carbon, Ascorbate and Aldarate Metabolism
- D-Galacturonate + H2O + NAD+ <-> D-Galactarate + 2 H+ + NADH in the cytosol. Galacturonate dehydrogenase (EC 1.1.1.1), encoded by azf.
- D-Glucuronate + H2O + NAD+ <-> D-Glucarate + 2 H+ + NADH in the cytosol. Glucoronate dehydrogenase (EC 1.1.1.1), encoded by azf.

Chlorocyclohexane and chlorobenzene degradation
- D-Galacturonate [extracellular space] <-> D-Galacturonate [cytosol]. D-Galacturonate transport (transport mechanism unknown - evidence from biolog data), no gene assigned.

Vitamin B12 and protoheme metabolism
- Adenosyl cobinamide + GTP <-> Adenosyl cobinamide phosphate + GDP + H+ in the cytosol. GDOCBIK, no gene assigned.

Membrane Metabolism
- 5 L Glutamyl L alanine -> 5-Oxoproline + L-Alanine in the cytosol. GGLUCT2, no gene assigned.

Putative Transporters
- D-Glucarate [extracellular space] + H+ [extracellular space] -> D-Glucarate [cytosol] + H+ [cytosol]. D-glucarate transport via proton symport, reversible, no gene assigned.

Glyoxylate Metabolism
- Glyoxylate + H+ + NADPH -> Glycolate + NADP+ in the cytosol. Glycolate dehydrogenase (NADP) (EC 1.1.1.79, 1.1.1.1), encoded by unknown_gene.
- ATP + CoA + Oxalate <-> AMP + Oxalyl-CoA + Diphosphate in the cytosol. OXACOAL (EC 6.2.1.8), no gene assigned.

Aromatic Compounds Degradation, Phenylacetyl CoA Catabolom
- Glycol + Pyrroloquinoline-quinone + H+ -> Glycolaldehyde + Reduced pyrroloquinoline-quinone in the periplasm. Glycol dehydrogenase  forward rxn  ethanol   acetaldehyde (EC 1.1.1.1), no gene assigned.

Alternate Carbon and Nitrogen source, Dipeptide Metabolism
- Glycylglycine + H2O -> 2 Glycine in the cytosol. Hydrolysis of glycylycine for uptake, no gene assigned.
- H2O + Leucylleucine <-> 2 L-Leucine in the cytosol. Hydrolysis of Leucylleucine in the small intestine for cellular uptake (EC 3.4.13), no gene assigned.

Calvin cycle/Pentose phosphate pathway
- (R)-S-Lactoylglutathione <-> Reduced glutathione + Methylglyoxal in the cytosol. Glyoxalase I; Ni-dependent (EC 4.4.1.5), encoded by unknown_gene.

Hydrogen production
- H+ + NADPH <-> Hydrogen + NADP+ in the cytosol. Bidirectional [NiFe] Hydrogenase (EC 1.12.1.3), encoded by unknown_gene.

Tyrosine metabolism
- 2-Hydroxyhepta-2-4-dienedioate <-> 2-Oxohept-3-ene-1,7-dioate in the cytosol. 2-hydroxyhepta-2,4-diene-1,7-dioate isomerase (EC 5.3.1.1), encoded by hpcE1.
- 2-Oxohept-3-ene-1,7-dioate + H2O -> 2,4-Dihydroxyhept-2-enedioate in the cytosol. 2-oxo-hept-3-ene-1,7-dioate hydratase (EC 4.2.1.-), no gene assigned.

Citrate cycle (TCA cycle)
- Isocitrate + NAD+ <-> 2-Oxoglutarate + CO2 + NADH in the cytosol. Isocitrate dehydrogenase (NAD) (EC 1.1.1.286, 1.1.1.1), encoded by leuB.

Stickland Reaction
- (S)-3-Methyl-2-oxopentanoate + L-Glutamate <-> 2-Oxoglutarate + L-Isoleucine in the cytosol. Branched-chain-amino-acid transaminase, encoded by ilvE.
- (S)-3-Methyl-2-oxopentanoate + CoA + 4 H+ + NAD+ -> CO2 + 2-methylbutanoyl-CoA + NADH in the cytosol. OIVD2E, no gene assigned.

tetrahydropteridine recycling
- Myo-Inositol [extracellular space] <-> Myo-Inositol [cytosol]. Myo-Inositol transport (transport mechanism unknown - evidence from biolog data), no gene assigned.
- L-Lactate [extracellular space] <-> L-Lactate [cytosol]. LACLt2, encoded by unknown_gene.

Polyprenyl Metabolism
- Geranylgeranyl diphosphate + 7 Isopentenyl diphosphate + H+ -> 7 Diphosphate + Undecaprenyl diphosphate in the cytosol. IPDPUDCT, no gene assigned.

Amino acid metabolism: Valine, Leucine and Isoleucine biosynthesis
- (S)-2-Aceto-2-hydroxybutanoate -> (R)-3-Hydroxy-3-methyl-2-oxopentanoate in the cytosol. Ketol-acid reductoisomerase (EC 5.3.1.1), encoded by ilvC.
- (R)-3-Hydroxy-3-methyl-2-oxopentanoate + H+ + NADPH -> (R)-2,3-Dihydroxy-3-methylpentanoate + NADP+ in the cytosol. Ketol-acid reductoisomerase, (R)-2,3-Dihydroxy-3-methylpentanoate forming (EC 5.3.1.1), encoded by ilvC.

Fatty acid elongation
- Acetyl-CoA + 20 H+ + 7 Malonyl CoA + 14 NADPH -> 7 CO2 + 8 CoA + 6 H2O + Hexadecanoate (n-C16:0) + 14 NADP+ in the cytosol. B-ketoacyl synthetase (palmitate, n-C16:0) (EC 2.3.1.41), encoded by phaB.

Alternate Carbon
- D-Mannose <-> D-Glucose in the cytosol. Manose epimerase, no gene assigned.

Cofactor and Prosthetic Group Biosynthesis, Terpenoid backbone biosynthesis
- 2-C-methyl-D-erythritol 4-phosphate + CTP + H+ -> 4-(cytidine 5'-diphospho)-2-C-methyl-D-erythritol + Diphosphate in the cytosol. 2-C-methyl-D-erythritol 4-phosphate cytidylyltransferase (EC 2.1.1.1), no gene assigned.

Cofactor biosynthesis: Folate biosynthesis
- 2 H+ + 5,10-Methylenetetrahydrofolate + NADPH -> 5-Methyltetrahydrofolate + NADP+ in the cytosol. 5, 10 methylenetetrahydrofolate reductase NADPH (EC 1.5.1.20, 1.1.1.1), encoded by unknown_gene.

Oxidoreduction of electron transfer metabolites
- 4.5 H+ [cytosol] + NADH [cytosol] + Ubiquinone-8 [cytosol] -> 3.5 H+ [extracellular space] + NAD+ [cytosol] + Ubiquinol-8 [cytosol]. NADH dehydrogenase (ubiquinone-8 & 3.5 protons) (EC 1.6.5.3, 1.1.1.1), encoded by unknown_gene.

Other
- H+ + Ammonia <-> Ammonium in the cytosol. Ammomnium proton dissociation, spontaneous (no gene).

NO3 transport
- Nitrate [extracellular space] <-> Nitrate [cytosol]. Nitrate transport, extracellular, encoded by nasB.

Biomass and maintenance functions
- ATP + H2O -> ADP + H+ + Phosphate in the cytosol. Nucleoside-triphosphatase (ATP) (EC 3.6.1.15), encoded by dnaK or ham1.
- ATP + H2O -> ADP + H+ + Phosphate in the cytosol. ATP maintenance requirement (EC 3.6.1.15, 3.6.1.3, 3.6.1.5), no gene assigned.

Aromatic Acid Breakdown
- 5-Carboxy-2-oxohept-3-enedioate + H+ -> 2-Hydroxyhepta-2-4-dienedioate + CO2 in the cytosol. OPET decarboxylase (EC 4.1.1.1), encoded by hpcE1.

Photorespiration/Glyoxylate Degredation
- H+ + Oxalate -> CO2 + Formate in the cytosol. Oxalate decarboxylase (EC 4.1.1.2, 4.1.1.1), no gene assigned.

TCA cycle
- ATP + Bicarbonate + Pyruvate -> ADP + H+ + Oxaloacetate + Phosphate in the cytosol. Pyruvate carboxylase (EC 6.4.1.1), encoded by pccA.
- Dihydrolipoamide + NAD+ -> H+ + Lipoamide + NADH in the cytosol. Pyruvate dehydrogenase (dihydrolipoamide dehydrogenase) reversible (EC 1.1.1.1), encoded by unknown_gene.

Aromatic Compound degradation
- 4-Hydroxy-benzyl alcohol [periplasm] + Menaquinone 8 [cytosol] -> 4-Hydroxybenzaldehyde [periplasm] + Menaquinol 8 [cytosol]. P-cresol methylhydroxylase / 4-hydroxybenzyl alcohol dehydrogenase(membrane bound, enzyme) (EC 1.1.1.1), encoded by petB.

Carbohydrate Metabolism
- 2-Phosphoglycolate + H2O -> Glycolate + Phosphate in the cytosol. Phosphoglycolate phosphatase, encoded by unknown_gene.

Aromatic Compounds Degradation, Homogentisate pathway
- O2 + L-Phenylalanine + Tetrahydromonapterin -> Dihydromonapterin + H2O + L-Tyrosine in the cytosol. L Phenylalanine tetrahydrobiopterinoxygen oxidoreductase  Tetrahydromonapterin (EC 1.1.1.1), encoded by cad1.

sphingolipid biosynthesis (mammals)
- Propanoyl phosphate [extracellular space] <-> Propanoyl phosphate [cytosol]. Propanoyl phosphate transport (transport mechanism unknown - evidence from biolog data), no gene assigned.

Translation
- Alpha-D-Ribose 5-phosphate + Uracil -> H2O + Pseudouridine 5 phosphate in the cytosol. Pseudouridylate synthase (EC 4.1.1.1), no gene assigned.

Brassinosteroid biosynthesis
- L-Rhamnose [extracellular space] <-> L-Rhamnose [cytosol]. L-Rhamnose transport (transport mechanism unknown - evidence from biolog data), no gene assigned.

PEP-dependent transporter
- Phosphoenolpyruvate [cytosol] + D-Sorbitol [extracellular space] -> Pyruvate [cytosol] + D-Sorbitol 6-phosphate [cytosol]. D-sorbitol transport via PEP:Pyr PTS, encoded by ptsH and ptsI.
- H2O [cytosol] + Phosphoenolpyruvate [cytosol] + UDP-N-acetyl-3-O-(1-carboxyvinyl)-D-glucosamine [extracellular space] -> 3 H+ [cytosol] + Phosphate [cytosol] + Pyruvate [cytosol] + UDP-N-acetyl-3-O-(1-carboxyvinyl)-D-glucosamine [cytosol]. UACCpts, no gene assigned.

ROS Detoxification
- 2 H+ + 2 Superoxide anion -> Hydrogen peroxide + O2 in the cytosol. Superoxide dismutase (EC 1.15.1.1), encoded by sod.

Sulfur Cysteine and methionine metabolism
- 6 Reduced ferredoxin + 8 H+ + Sulfite -> 6 Oxidized ferredoxin + 3 H2O + Hydrogen sulfide in the cytosol. Ferredoxin-sulfite reductase (EC 1.8.7.1, 1.1.1.1), no gene assigned.

Thiamine metabolism
- H2O + Thiamin -> 4-Amino-5-hydroxymethyl-2-methylpyrimidine + 4-Methyl-5-(2-hydroxyethyl)-thiazole + H+ in the cytosol. Thiaminase (EC 3.5.99.2), encoded by tenA.

Tryptophan metabolism
- 2-Oxoglutarate + L-Tryptophan <-> L-Glutamate + Indolepyruvate in the cytosol. Tryptophan transaminase (EC 2.6.1.27), encoded by aspC2 or aspC3 or aspC4.

Amino sugar and nucleotide sugar metabolism
- H+ + NADH + UDP-N-acetyl-3-O-(1-carboxyvinyl)-D-glucosamine -> NAD+ + UDP-N-acetylmuramate in the cytosol. UAGHD, no gene assigned.

UREA CYCLE
- H2O + 2 H+ + Urea -> CO2 + 2 Ammonium in the cytosol. Urease (EC 3.5.1.5), encoded by ureA or (ureA and ureC) or (ureB and ureC) or (ureC and ureG) or (ureA and ureB and ureC) or (ureD and ureE and ureG) or (ureB and ureC and ureF and ureG).

Ether lipid metabolism
- Plasmenylethanolamine + H2O <-> 2-Acyl-1-(1-alkenyl)-sn-glycero-3-phosphate + Aminoethanol in the cytosol. rxn07262, encoded by PDE4A.

vitamin B6 degradation
- Protein tyrosine phosphate + H2O <-> Protein tyrosine + Phosphate in the cytosol. Protein-tyrosine-phosphate phosphohydrolase, encoded by LOC111355115.

Peptidoglycan biosynthesis
- Undecaprenyl-diphospho-N-acetylmuramoyl--N-acetylglucosamine-L-ala-D-glu-meso-2-6-diaminopimeloyl-D-ala-D-ala + [GlcNAc-(1->4)-Mur2Ac(oyl-L-Ala-g-D-Glu-A2pm-D-Ala-D-Ala)]n- diphosphoundecaprenol <-> Bactoprenyl diphosphate + [GlcNAc-(1->4)-Mur2Ac(oyl-L-Ala-g-D-Glu-A2pm-D-Ala-D-Ala)]n- diphosphoundecaprenol in the cytosol. Bactoprenyldiphospho-N-acetylmuramoyl-(N-acetyl-D-glucosaminyl)-, encoded by rodA.

Drug metabolism - cytochrome P450
- Monoethylglycinexylidide + H2O <-> 2,6-DMA + N-Ethylglycine in the cytosol. Monoethylglycinexylidide amidohydrolase, encoded by CES1.
- Lidocaine + H2O <-> 2,6-DMA + N,N-Diethylglycine in the cytosol. Lidocaine amidohydrolase, encoded by CES1.

Tropane, piperidine and pyridine alkaloid biosynthesis
- Cocaine + H2O <-> Methyl ecgonine + Benzoate in the cytosol. carboxylesterase, encoded by CES1.

glycolipid desaturation
- H2O <-> D-Glucose in the cytosol. Exo-1,3-beta-glucan glucohydrase, extracellular, encoded by EGLC.

Cell Wall/Membrane/Envelope Metabolism
- Phosphoenolpyruvate + UDP-N-acetyl-D-glucosamine <-> Phosphate + UDP-N-acetyl-3-O-(1-carboxyvinyl)-D-glucosamine in the cytosol. UDP-N-acetylglucosamine 1-carboxyvinyltransferase (EC 2.1.1.1), no gene assigned.